Metabolic pathways - Salmonella enterica subsp. enterica serovar Enteritidis OLF-SE1-1019-1 (part 6 of 10)
KEGG pathway senl01100
Organism: Salmonella enterica subsp. enterica serovar Enteritidis OLF-SE1-1019-1 (Prokaryotes > Bacteria > Enterobacteria > Salmonella)
Projected from a reference pathway through KEGG orthologs, so not all of it need apply to this organism.

Reductive pentose phosphate cycle (Calvin cycle) (module M00165, partly present):
8) D-Erythrose 4-phosphate + Glycerone phosphate <=> Sedoheptulose 1,7-bisphosphate. Sedoheptulose 1,7-bisphosphate <=> Glycerone phosphate + D-Erythrose 4-phosphate (R01829, EC 4.1.2.13). Catalysed by fructose-bisphosphate aldolase, class II: IY59_15400; fructose-bisphosphate aldolase, class I: IY59_11090.
9) From the product of step 7: D-Erythrose 4-phosphate + D-Fructose 6-phosphate <=> Sedoheptulose 7-phosphate + D-Glyceraldehyde 3-phosphate. Reaction R08575 (IY59_00035, IY59_12780), as in step 7 of module M00004.
10) From the product of step 8: Sedoheptulose 1,7-bisphosphate <=> Sedoheptulose 7-phosphate. Reaction R01845. No gene is listed for this step.
11) Sedoheptulose 7-phosphate + D-Glyceraldehyde 3-phosphate <=> D-Ribose 5-phosphate + D-Xylulose 5-phosphate. Reaction R01641 (IY59_12070, IY59_12075, IY59_12785, IY59_15440), as in step 6 of module M00004.
12) D-Ribose 5-phosphate <=> D-Ribulose 5-phosphate. Reaction R01056 (IY59_15375), as in step 5 of module M00004.
13) From the product of step 11: D-Xylulose 5-phosphate <=> D-Ribulose 5-phosphate. Reaction R01529 (IY59_17510, IY59_20500), as in step 4 of module M00004.
14) D-Ribulose 5-phosphate <=> D-Ribulose 1,5-bisphosphate. ATP + D-Ribulose 5-phosphate <=> ADP + D-Ribulose 1,5-bisphosphate (R01523, EC 2.7.1.19). Catalysed by phosphoribulokinase: IY59_17420.

Reductive citrate cycle (Arnon-Buchanan cycle) (module M00173, partly present):
1) Acetyl-CoA <=> Pyruvate. Reaction R01196 (IY59_07420), as in the alternative to steps 1-3 of module M00307. Alternatively: Reaction R10866 (IY59_07420), as in the alternative to steps 1-3 of module M00307.
2) Pyruvate <=> Phosphoenolpyruvate. ATP + Pyruvate + H2O <=> AMP + Phosphoenolpyruvate + Orthophosphate (R00199, EC 2.7.9.2). Catalysed by pyruvate, water dikinase: IY59_08970.
3) Phosphoenolpyruvate <=> Oxaloacetate. Orthophosphate + Oxaloacetate <=> H2O + Phosphoenolpyruvate + CO2 (R00345, EC 4.1.1.31). Catalysed by phosphoenolpyruvate carboxylase: IY59_20725.
4) Oxaloacetate <=> (S)-Malate. Reaction R00342 (IY59_16875), as in step 10 of module M00009.
5) (S)-Malate <=> Fumarate. Reaction R01082 (IY59_08780, IY59_08375, IY59_21570, IY59_03735, IY59_03730, fumC), as in step 9 of module M00009.
6) Fumarate <=> Succinate. Reaction R02164 (sdhA, sdhB, sdhC, sdhD, IY59_21790, IY59_21785, IY59_21780, IY59_21775), as in step 8 of module M00009.
7) Succinate <=> Succinyl-CoA. Reaction R00405 (IY59_03605, sucC), as in step 7 of module M00009.
8) Succinyl-CoA <=> 2-Oxoglutarate. Reaction R01197. No gene is listed for this step.
9) 2-Oxoglutarate <=> Isocitrate. Reaction R00267 (IY59_09640), as in step 3 of module M00009.
10) Isocitrate <=> cis-Aconitate. Reaction R01900 (IY59_06975, IY59_00830), as in step 2 of module M00009.
11) cis-Aconitate <=> Citrate. Reaction R01325 (IY59_06975, IY59_00830), as in step 2 of module M00009.
12) Citrate <=> (3S)-Citryl-CoA. Reaction R01322. No gene is listed for this step.
13) (3S)-Citryl-CoA <=> Oxaloacetate + Acetyl-CoA. Reaction R00354. No gene is listed for this step.

Cobalamin biosynthesis, aerobic, uroporphyrinogen III => precorrin 2 => cobyrinate a,c-diamide (module M00925, partly present):
1) Uroporphyrinogen III <=> Precorrin 2. Reaction R03194 (cysG, IY59_19775), as in step 6 of module M00846.
2) Precorrin 2 <=> Precorrin 3A. S-Adenosyl-L-methionine + Precorrin 2 <=> S-Adenosyl-L-homocysteine + Precorrin 3A + H+ (R03948, EC 2.1.1.130). Catalysed by precorrin-2/cobalt-factor-2 C20-methyltransferase: IY59_10500.
3) Precorrin 3A <=> Precorrin 3B. Reaction R05217. No gene is listed for this step.
4) Precorrin 3B <=> Precorrin 4. S-Adenosyl-L-methionine + Precorrin 3B <=> S-Adenosyl-L-homocysteine + Precorrin 4 (R05180, EC 2.1.1.131). Catalysed by precorrin-3B C17-methyltransferase / cobalt-factor III methyltransferase: cbiH.
5) Precorrin 4 <=> Precorrin 5. S-Adenosyl-L-methionine + Precorrin 4 <=> S-Adenosyl-L-homocysteine + Precorrin 5 (R05181, EC 2.1.1.133). Catalysed by precorrin-4/cobalt-precorrin-4 C11-methyltransferase: cbiF.
6) Precorrin 5 <=> Precorrin 6X. Reaction R05219. No gene is listed for this step.
7) Precorrin 6X <=> Precorrin 6Y. Precorrin 6Y + NADP+ <=> Precorrin 6X + NADPH + H+ (R05150, EC 1.3.1.54). Catalysed by precorrin-6A/cobalt-precorrin-6A reductase: IY59_10510.
8) Precorrin 6Y <=> Precorrin 8X. Reaction R05149. No gene is listed for this step.
9) Precorrin 8X <=> Hydrogenobyrinate (R05177, EC 5.4.99.61). Catalysed by precorrin-8X/cobalt-precorrin-8 methylmutase: cbiC.
10) Hydrogenobyrinate <=> Hydrogenobyrinate a,c diamide. Hydrogenobyrinate + 2 L-Glutamine + 2 ATP + 2 H2O <=> Hydrogenobyrinate a,c diamide + 2 Orthophosphate + 2 L-Glutamate + 2 ADP (R05224, EC 6.3.5.9). Catalysed by cobyrinic acid a,c-diamide synthase: IY59_10555.
11) Hydrogenobyrinate a,c diamide <=> Cob(II)yrinate a,c diamide. Reaction R05227. No gene is listed for this step.

Galacturonate degradation, bacteria, galacturonate => pyruvate + glyceraldehyde-3P (module M00631, partly present):
1) D-Galacturonate <=> D-Tagaturonate (R01983, EC 5.3.1.12). Catalysed by glucuronate isomerase: IY59_15760.
2) D-Tagaturonate <=> D-Altronate. Reaction R02555. No gene is listed for this step.
3) D-Altronate <=> 2-Dehydro-3-deoxy-D-gluconate. D-Altronate <=> 2-Dehydro-3-deoxy-D-gluconate + H2O (R01540, EC 4.2.1.7). Catalysed by altronate dehydratase small subunit: IY59_03215; altronate dehydratase large subunit: IY59_03220.
4) 2-Dehydro-3-deoxy-D-gluconate <=> 2-Dehydro-3-deoxy-6-phospho-D-gluconate. Reaction R01541 (IY59_18155), as in step 4 of module M00061.
5) 2-Dehydro-3-deoxy-6-phospho-D-gluconate <=> Pyruvate + D-Glyceraldehyde 3-phosphate. Reaction R05605 (IY59_05895, IY59_18960), as in step 5 of module M00061.

Adenine ribonucleotide degradation, AMP => Urate (module M00958, partly present):
1) AMP <=> IMP. Reaction R00181. No gene is listed for this step.
2) IMP <=> Inosine. IMP + H2O <=> Inosine + Orthophosphate (R01126, EC 3.1.3.5, 3.1.3.-). Catalysed by 5'-nucleotidase: IY59_03375; 5'/3'-nucleotidase: surE (IY59_14655); GMP/IMP 5'-nucleotidase: IY59_17575.
3) From the substrate of step 1: AMP <=> Adenosine. AMP + H2O <=> Adenosine + Orthophosphate (R00183, EC 3.1.3.5). Catalysed by 5'-nucleotidase: IY59_03375; 5'/3'-nucleotidase: surE.
4) Adenosine <=> Inosine. Adenosine + H2O <=> Inosine + Ammonia (R01560, EC 3.5.4.4). Catalysed by adenosine deaminase: IY59_08395; purine-nucleoside/S-methyl-5'-thioadenosine phosphorylase / adenosine deaminase: IY59_13465.
5) Inosine <=> Hypoxanthine. Inosine + Orthophosphate <=> Hypoxanthine + alpha-D-Ribose 1-phosphate (R01863, EC 2.4.2.1). Catalysed by purine-nucleoside phosphorylase: IY59_12525; purine-nucleoside phosphorylase: deoD (IY59_22955); purine-nucleoside/S-methyl-5'-thioadenosine phosphorylase / adenosine deaminase: IY59_13465; purine/pyrimidine-nucleoside phosphorylase: IY59_01950.
6) Hypoxanthine <=> Xanthine. Reaction R01768 or R01769. No gene is listed for this step.
7) Xanthine <=> Urate. Reaction R02103 or R02107. No gene is listed for this step.

GABA (gamma-Aminobutyrate) shunt (module M00027, partly present):
1) L-Glutamate <=> 4-Aminobutanoate. Reaction R00261. No gene is listed for this step.
2) 4-Aminobutanoate <=> Succinate semialdehyde. 4-Aminobutanoate + 2-Oxoglutarate <=> Succinate semialdehyde + L-Glutamate (R01648, EC 2.6.1.19). Catalysed by 4-aminobutyrate aminotransferase / (S)-3-amino-2-methylpropionate transaminase / 5-aminovalerate transaminase: IY59_13970.
3) Succinate semialdehyde <=> Succinate. Succinate semialdehyde + NAD+ + H2O <=> Succinate + NADH + H+ (R00713, EC 1.2.1.16, 1.2.1.24). Catalysed by succinate-semialdehyde dehydrogenase / glutarate-semialdehyde dehydrogenase: gabD, IY59_22665; succinate-semialdehyde dehydrogenase: IY59_08080. Alternatively: Succinate semialdehyde + NADP+ + H2O <=> Succinate + NADPH + H+ (R00714, EC 1.2.1.16, 1.2.1.79). Catalysed by succinate-semialdehyde dehydrogenase / glutarate-semialdehyde dehydrogenase: gabD, IY59_22665; succinate-semialdehyde dehydrogenase: IY59_08080.

C1-unit interconversion, prokaryotes (module M00140, partly present):
1) Tetrahydrofolate <=> 5,10-Methylenetetrahydrofolate. 5,10-Methylenetetrahydrofolate + Glycine + H2O <=> Tetrahydrofolate + L-Serine (R00945, EC 2.1.2.1). Catalysed by glycine hydroxymethyltransferase: IY59_13195, glyA (IY59_20635).
2) 5,10-Methylenetetrahydrofolate <=> 5,10-Methenyltetrahydrofolate. 5,10-Methylenetetrahydrofolate + NADP+ <=> 5,10-Methenyltetrahydrofolate + NADPH (R01220, EC 1.5.1.5). Catalysed by methylenetetrahydrofolate dehydrogenase (NADP+) / methenyltetrahydrofolate cyclohydrolase: IY59_02715.
3) 5,10-Methenyltetrahydrofolate <=> 10-Formyltetrahydrofolate. 5,10-Methenyltetrahydrofolate + H2O <=> 10-Formyltetrahydrofolate + H+ (R01655, EC 3.5.4.9). Catalysed by methylenetetrahydrofolate dehydrogenase (NADP+) / methenyltetrahydrofolate cyclohydrolase: IY59_02715.
4) 10-Formyltetrahydrofolate <=> Tetrahydrofolate. Reaction R00943. No gene is listed for this step.

Isoleucine biosynthesis, pyruvate => 2-oxobutanoate (module M00535, partly present):
1) Pyruvate <=> (R)-2-Methylmalate. Reaction R07399. No gene is listed for this step.
2) (R)-2-Methylmalate <=> 2-Methylmaleate. (R)-2-Methylmalate <=> 2-Methylmaleate + H2O (R03896, EC 4.2.1.35). Catalysed by 3-isopropylmalate/(R)-2-methylmalate dehydratase large subunit: IY59_00580, IY59_01625; 3-isopropylmalate/(R)-2-methylmalate dehydratase small subunit: leuD, IY59_01630.
3) 2-Methylmaleate <=> D-erythro-3-Methylmalate. 2-Methylmaleate + H2O <=> D-erythro-3-Methylmalate (R03898, EC 4.2.1.35). Catalysed by 3-isopropylmalate/(R)-2-methylmalate dehydratase large subunit: IY59_00580, IY59_01625; 3-isopropylmalate/(R)-2-methylmalate dehydratase small subunit: leuD, IY59_01630.
4) D-erythro-3-Methylmalate <=> 2-Oxobutanoate. 2-Oxobutanoate + CO2 + NADH + H+ <=> D-erythro-3-Methylmalate + NAD+ (R00994, EC 1.1.1.85). Catalysed by 3-isopropylmalate dehydrogenase: IY59_00585.

Cysteine biosynthesis, methionine => cysteine (module M00609, partly present):
1) L-Methionine <=> S-Adenosyl-L-methionine. Orthophosphate + Diphosphate + S-Adenosyl-L-methionine <=> ATP + L-Methionine + H2O (R00177, EC 2.5.1.6). Catalysed by S-adenosylmethionine synthetase: IY59_15515.
2) S-Adenosyl-L-methionine <=> S-Adenosyl-L-homocysteine. Reaction R10404. No gene is listed for this step.
3) S-Adenosyl-L-homocysteine <=> S-Ribosyl-L-homocysteine. S-Adenosyl-L-homocysteine + H2O <=> S-Ribosyl-L-homocysteine + Adenine (R00194, EC 3.2.2.9). Catalysed by adenosylhomocysteine nucleosidase: IY59_01080.
4) S-Ribosyl-L-homocysteine <=> L-Homocysteine. S-Ribosyl-L-homocysteine <=> (S)-4,5-Dihydroxypentane-2,3-dione + L-Homocysteine (R01291, EC 4.4.1.21). Catalysed by S-ribosylhomocysteine lyase: IY59_14105.
5) L-Homocysteine <=> L-Cystathionine. Reaction R10305. No gene is listed for this step.
6) L-Cystathionine <=> L-Cysteine. Reaction R01001. No gene is listed for this step.

Guanine ribonucleotide degradation, GMP => Urate (module M00959, partly present):
1) GMP <=> Guanosine. GMP + H2O <=> Guanosine + Orthophosphate (R01227, EC 3.1.3.5, 3.1.3.-). Catalysed by 5'-nucleotidase: IY59_03375; 5'/3'-nucleotidase: surE; GMP/IMP 5'-nucleotidase: IY59_17575.
2) Guanosine <=> Guanine. Guanosine + Orthophosphate <=> Guanine + alpha-D-Ribose 1-phosphate (R02147, EC 2.4.2.1). Catalysed by purine-nucleoside phosphorylase: IY59_12525; purine-nucleoside phosphorylase: deoD; purine-nucleoside/S-methyl-5'-thioadenosine phosphorylase / adenosine deaminase: IY59_13465; purine/pyrimidine-nucleoside phosphorylase: IY59_01950.
3) Guanine <=> Xanthine. Reaction R01676. No gene is listed for this step.
4) Xanthine <=> Urate. Reaction R02103 or R02107. No gene is listed for this step.

GDP-DDmanHep biosynthesis, sedoheptulose-7P => GDP-DDmanHep (module M01028, partly present):
1) Sedoheptulose 7-phosphate <=> D-glycero-alpha-D-manno-Heptose 7-phosphate (R09769, EC 5.3.1.28). Catalysed by D-sedoheptulose 7-phosphate isomerase: gmhA.
2) D-glycero-alpha-D-manno-Heptose 7-phosphate <=> D-glycero-alpha-D-manno-Heptose 1,7-bisphosphate. Reaction R09770. No gene is listed for this step.
3) D-glycero-alpha-D-manno-Heptose 1,7-bisphosphate <=> D-glycero-alpha-D-manno-Heptose 1-phosphate. D-glycero-alpha-D-manno-Heptose 1,7-bisphosphate + H2O <=> D-glycero-alpha-D-manno-Heptose 1-phosphate + Orthophosphate (R09771, EC 3.1.3.83). Catalysed by D-glycero-D-manno-heptose 1,7-bisphosphate phosphatase: IY59_01290.
4) D-glycero-alpha-D-manno-Heptose 1-phosphate <=> GDP-D-glycero-alpha-D-manno-heptose. Reaction R09772. No gene is listed for this step.

Further reactions:
- 3-Oxopropanoate <=> 3-Hydroxypropanoate. 3-Hydroxypropanoate + NADP+ <=> 3-Oxopropanoate + NADPH + H+ (R09289, EC 1.1.1.-). Catalysed by 3-hydroxy acid dehydrogenase / malonic semialdehyde reductase: IY59_08150.
- 3-Hydroxypropionyl-CoA <=> Propenoyl-CoA. 3-Hydroxypropionyl-CoA <=> Propenoyl-CoA + H2O (R03045, EC 4.2.1.17). Catalysed by 3-hydroxyacyl-CoA dehydrogenase / enoyl-CoA hydratase / 3-hydroxybutyryl-CoA epimerase: fadJ; 3-hydroxyacyl-CoA dehydrogenase / enoyl-CoA hydratase / 3-hydroxybutyryl-CoA epimerase / enoyl-CoA isomerase: fadB.
- Propenoyl-CoA <=> Propanoyl-CoA. Propanoyl-CoA + NADP+ <=> Propenoyl-CoA + NADPH + H+ (R00919, EC 1.3.1.-). Catalysed by acrylyl-CoA reductase (NADPH): IY59_16970.
- 3-Methylfumaryl-CoA <=> (3S)-Citramalyl-CoA. 3-Methylfumaryl-CoA + H2O <=> (3S)-Citramalyl-CoA (R09282, EC 4.2.1.153). Catalysed by 3-methylfumaryl-CoA hydratase: IY59_04225.
- (3S)-Citramalyl-CoA <=> Acetyl-CoA + Pyruvate (R00237, EC 4.1.3.25). Catalysed by (S)-citramalyl-CoA lyase: IY59_15670.
- Acetaldehyde <=> Acetyl-CoA. Acetaldehyde + CoA + NAD+ <=> Acetyl-CoA + NADH + H+ (R00228, EC 1.2.1.10). Catalysed by aldehyde dehydrogenase: IY59_12735; acetaldehyde dehydrogenase / alcohol dehydrogenase: IY59_06790.
- Propanal <=> Propanoyl-CoA. Propanal + NAD+ + CoA <=> Propanoyl-CoA + NADH + H+ (R09097, EC 1.2.1.87). Catalysed by propionaldehyde dehydrogenase: IY59_10635.
- 3-Oxo-OPC8-CoA <=> OPC6-CoA. OPC6-CoA + Acetyl-CoA <=> CoA + 3-Oxo-OPC8-CoA (R07891, EC 2.3.1.16). Catalysed by acetyl-CoA acyltransferase: fadI, fadA.
- 3-Oxo-OPC6-CoA <=> OPC4-CoA. OPC4-CoA + Acetyl-CoA <=> CoA + 3-Oxo-OPC6-CoA (R07895, EC 2.3.1.16). Catalysed by acetyl-CoA acyltransferase: fadI, fadA.
- 3-Oxo-OPC4-CoA <=> (+)-7-Isojasmonic acid CoA. (+)-7-Isojasmonic acid CoA + Acetyl-CoA <=> CoA + 3-Oxo-OPC4-CoA (R07899, EC 2.3.1.16). Catalysed by acetyl-CoA acyltransferase: fadI, fadA.
- 2-Oxoglutarate <=> L-Glutamate. L-Glutamate + NADP+ + H2O <=> 2-Oxoglutarate + Ammonia + NADPH + H+ (R00248, EC 1.4.1.13, 1.4.1.3, 1.4.1.4). Catalysed by glutamate dehydrogenase (NAD(P)+): IY59_06550; glutamate dehydrogenase (NADP+): IY59_09230; glutamate synthase (NADPH) large chain: gltB (IY59_16730); glutamate synthase (NADPH) small chain: IY59_16735.
- 5'-Methylthioadenosine <=> 5-Methylthio-D-ribose. 5'-Methylthioadenosine + H2O <=> Adenine + 5-Methylthio-D-ribose (R01401, EC 3.2.2.9). Catalysed by adenosylhomocysteine nucleosidase: IY59_01080.
- 5'-Methylthioadenosine <=> S-Methyl-5-thio-D-ribose 1-phosphate. 5'-Methylthioadenosine + Orthophosphate <=> Adenine + S-Methyl-5-thio-D-ribose 1-phosphate (R01402, EC 2.4.2.28). Catalysed by purine-nucleoside/S-methyl-5'-thioadenosine phosphorylase / adenosine deaminase: IY59_13465.
- 4-Methylthio-2-oxobutanoic acid <=> L-Methionine. 4-Methylthio-2-oxobutanoic acid + L-Glutamate <=> L-Methionine + 2-Oxoglutarate (R07396, EC 2.6.1.57). Catalysed by aromatic-amino-acid transaminase: IY59_21280.
- trans-Anhydromevalonate 5-phosphate <=> Isopentenyl phosphate. trans-Anhydromevalonate 5-phosphate <=> Isopentenyl phosphate + CO2 (R12895, EC 4.1.1.126). Catalysed by flavin prenyltransferase: IY59_12160, IY59_14625.
- L-Lysine <=> D-Lysine (R00460, EC 5.1.1.10). Catalysed by amino-acid racemase: IY59_15125.
- 2-Oxoadipate <=> (R)-2-Hydroxyglutarate. 2-Oxoadipate + Oxygen <=> (R)-2-Hydroxyglutarate + CO2 (R13011, EC 1.13.11.93). Catalysed by 2-oxoadipate dioxygenase/decarboxylase: IY59_07565.
- Hydroxypyruvate <=> D-Glycerate. D-Glycerate + NAD+ <=> Hydroxypyruvate + NADH + H+ (R01388, EC 1.1.1.81). Catalysed by glyoxylate/hydroxypyruvate/2-ketogluconate reductase: IY59_18350; glyoxylate/hydroxypyruvate reductase: ghrA (IY59_10160).
- D-Glycerate <=> 2-Phospho-D-glycerate. D-Glycerate + ATP <=> 2-Phospho-D-glycerate + ADP (R08572, EC 2.7.1.165). Catalysed by glycerate 2-kinase: IY59_02630, IY59_12875, IY59_14845, IY59_16320.
- 2-Phosphoglycolate <=> Glycolate. 2-Phosphoglycolate + H2O <=> Glycolate + Orthophosphate (R01334, EC 3.1.3.18). Catalysed by phosphoglycolate phosphatase: IY59_17505.
- Hydroxypyruvate <=> D-Glycerate. D-Glycerate + NADP+ <=> Hydroxypyruvate + NADPH + H+ (R01392, EC 1.1.1.79, 1.1.1.81). Catalysed by glyoxylate/hydroxypyruvate/2-ketogluconate reductase: IY59_18350; glyoxylate/hydroxypyruvate reductase: ghrA.
- Uridine <=> alpha-D-Ribose 1-phosphate. Uridine + Orthophosphate <=> Uracil + alpha-D-Ribose 1-phosphate (R01876, EC 2.4.2.2, 2.4.2.3). Catalysed by uridine phosphorylase: IY59_19925; purine/pyrimidine-nucleoside phosphorylase: IY59_01950.
- D-Ribulose 1-phosphate <=> Glycerone phosphate. D-Ribulose 1-phosphate <=> Glycerone phosphate + Glycolaldehyde (R12696, EC 4.1.2.17). Catalysed by L-fuculose-phosphate aldolase: IY59_14915.
- Xylitol <=> D-Xylulose. Xylitol + NAD+ <=> D-Xylulose + NADH + H+ (R01896, EC 1.1.1.14). Catalysed by L-iditol 2-dehydrogenase: IY59_09290.
- D-Xylulose <=> D-Xylulose 5-phosphate. ATP + D-Xylulose <=> ADP + D-Xylulose 5-phosphate (R01639, EC 2.7.1.17). Catalysed by xylulokinase: IY59_18420.
- 5-Carboxy-2-pentenoyl-CoA <=> (3S)-3-Hydroxyadipyl-CoA. 5-Carboxy-2-pentenoyl-CoA + H2O <=> (3S)-3-Hydroxyadipyl-CoA (R06942, EC 4.2.1.17). Catalysed by 3-hydroxyacyl-CoA dehydrogenase / enoyl-CoA hydratase / 3-hydroxybutyryl-CoA epimerase: fadJ; 3-hydroxyacyl-CoA dehydrogenase / enoyl-CoA hydratase / 3-hydroxybutyryl-CoA epimerase / enoyl-CoA isomerase: fadB.
- (3S)-3-Hydroxyadipyl-CoA <=> 3-Oxoadipyl-CoA. (3S)-3-Hydroxyadipyl-CoA + NAD+ <=> 3-Oxoadipyl-CoA + NADH + H+ (R06941, EC 1.1.1.35). Catalysed by 3-hydroxyacyl-CoA dehydrogenase / enoyl-CoA hydratase / 3-hydroxybutyryl-CoA epimerase: fadJ; 3-hydroxyacyl-CoA dehydrogenase / enoyl-CoA hydratase / 3-hydroxybutyryl-CoA epimerase / enoyl-CoA isomerase: fadB.
- 3-Oxoadipyl-CoA <=> Succinyl-CoA. Succinyl-CoA + Acetyl-CoA <=> CoA + 3-Oxoadipyl-CoA (R00829, EC 2.3.1.16). Catalysed by acetyl-CoA acyltransferase: fadI, fadA.
- 3,4-Dihydroxy-L-phenylalanine <=> 4,5-seco-Dopa. 3,4-Dihydroxy-L-phenylalanine + Oxygen <=> 4,5-seco-Dopa (R08836, EC 1.13.11.-). Catalysed by 4,5-DOPA dioxygenase extradiol: IY59_16025.
- Coproporphyrin III <=> Fe-coproporphyrin III. Fe-coproporphyrin III + 2 H+ <=> Coproporphyrin III + Fe2+ (R11329, EC 4.99.1.9). Catalysed by protoporphyrin/coproporphyrin ferrochelatase: IY59_02445.
- L-Leucine <=> 4-Methyl-2-oxopentanoate. L-Leucine + 2-Oxoglutarate <=> 4-Methyl-2-oxopentanoate + L-Glutamate (R01090, EC 2.6.1.42). Catalysed by branched-chain amino acid aminotransferase: IY59_19615.
- 3-Methylbutanoyl-CoA <=> 3-Methylcrotonyl-CoA. 3-Methylbutanoyl-CoA + FAD <=> 3-Methylcrotonyl-CoA + FADH2 (R04095, EC 1.3.8.7). Catalysed by acyl-CoA dehydrogenase: IY59_04230.
- Oxaloacetate <=> L-Aspartate. L-Aspartate + 2-Oxoglutarate <=> Oxaloacetate + L-Glutamate (R00355, EC 2.6.1.1). Catalysed by aspartate aminotransferase: IY59_04750.
- Pyruvate <=> L-Alanine. L-Alanine + 2-Oxoglutarate <=> Pyruvate + L-Glutamate (R00258, EC 2.6.1.2). Catalysed by alanine-synthesizing transaminase: IY59_12025.
- N-Acetyl-L-citrulline <=> L-Citrulline. N-Acetyl-L-citrulline + H2O <=> Acetate + L-Citrulline (R09107, EC 3.5.1.16). Catalysed by acetylornithine deacetylase: IY59_20730.
- Anthraniloyl-CoA <=> 2-Methylquinolin-4-ol. Anthraniloyl-CoA + 2 Malonyl-CoA <=> 2-Methylquinolin-4-ol + 3 CO2 + 3 CoA (R12049, EC 2.3.1.-). Catalysed by acyl carrier protein: IY59_09850, iacP (IY59_14425).
- Indoleglycerol phosphate <=> Indole. Indoleglycerol phosphate <=> Indole + D-Glyceraldehyde 3-phosphate (R02340, EC 4.2.1.20). Catalysed by tryptophan synthase alpha chain: IY59_06895; tryptophan synthase beta chain: IY59_06900.
- Acetate <=> Acetyl-CoA. ATP + Acetate + CoA <=> AMP + Diphosphate + Acetyl-CoA (R00235, EC 6.2.1.1). Catalysed by acetyl-CoA synthetase: IY59_21425.
- CO2 <=> Formate. CO2 + Hydrogen <=> Formate (R12754, EC 1.17.98.5). Catalysed by formate dehydrogenase (hydrogenase) / hydrogen-dependent carbon dioxide reductase: IY59_21480, IY59_21485.
- 5,10-Methylenetetrahydrofolate <=> 5-Methyltetrahydrofolate. 5-Methyltetrahydrofolate + NAD+ <=> 5,10-Methylenetetrahydrofolate + NADH + H+ (R07168, EC 1.5.1.54). Catalysed by methylenetetrahydrofolate reductase (NADH): metF (IY59_20660).
- Thiamin monophosphate <=> Thiamine. Thiamin monophosphate + H2O <=> Thiamine + Orthophosphate (R02135, EC 3.1.3.100). Catalysed by ribosome biogenesis GTPase / thiamine phosphate phosphatase: IY59_21820.
- Uracil <=> 5,6-Dihydrouracil. 5,6-Dihydrouracil + NAD+ <=> Uracil + NADH + H+ (R00977, EC 1.3.1.1). Catalysed by dihydropyrimidine dehydrogenase (NAD+) subunit PreT: IY59_11320; dihydropyrimidine dehydrogenase (NAD+) subunit PreA: IY59_11325.
- Thymine <=> (R)-5,6-Dihydrothymine. (R)-5,6-Dihydrothymine + NAD+ <=> Thymine + NADH + H+ (R11026, EC 1.3.1.1). Catalysed by dihydropyrimidine dehydrogenase (NAD+) subunit PreT: IY59_11320; dihydropyrimidine dehydrogenase (NAD+) subunit PreA: IY59_11325.
- 5-Hydroxyisourate <=> 5-Hydroxy-2-oxo-4-ureido-2,5-dihydro-1H-imidazole-5-carboxylate. 5-Hydroxyisourate + H2O <=> 5-Hydroxy-2-oxo-4-ureido-2,5-dihydro-1H-imidazole-5-carboxylate (R06601, EC 3.5.2.17). Catalysed by 5-hydroxyisourate hydrolase: IY59_05050.
- (S)-Allantoin <=> Allantoate. (S)-Allantoin + H2O <=> Allantoate (R02425, EC 3.5.2.5). Catalysed by allantoinase: IY59_02620.
- L-Threonine <=> 2-Oxobutanoate. L-Threonine <=> 2-Oxobutanoate + Ammonia (R00996, EC 4.3.1.19). Catalysed by threonine dehydratase: IY59_16310, IY59_19625.
- 7,8-Dihydroneopterin 3'-triphosphate <=> 6-Pyruvoyltetrahydropterin. 7,8-Dihydroneopterin 3'-triphosphate <=> 6-Pyruvoyltetrahydropterin + Triphosphate (R04286, EC 4.2.3.12). Catalysed by 6-pyruvoyltetrahydropterin/6-carboxytetrahydropterin synthase: IY59_14765.
- N-Acetyl-D-mannosamine <=> N-Acetyl-D-mannosamine 6-phosphate. ATP + N-Acetyl-D-mannosamine <=> ADP + N-Acetyl-D-mannosamine 6-phosphate (R02705, EC 2.7.1.60). Catalysed by N-acylmannosamine kinase: IY59_16760.
- Ammonia <=> L-Glutamine. ATP + L-Glutamate + Ammonia <=> ADP + Orthophosphate + L-Glutamine (R00253, EC 6.3.1.2). Catalysed by glutamine synthetase: glnA (IY59_20115).
- (2R)-3-Sulfolactate <=> 3-Sulfopyruvate. (2R)-3-Sulfolactate + NAD+ <=> 3-Sulfopyruvate + NADH + H+ (R07136, EC 1.1.1.37). Catalysed by malate dehydrogenase: IY59_16875.
- 4-Maleylacetoacetate <=> 4-Fumarylacetoacetate (R03181, EC 5.2.1.2). Catalysed by maleylacetoacetate isomerase: IY59_11270.
- O-Phospho-L-homoserine <=> L-Threonine. O-Phospho-L-homoserine + H2O <=> L-Threonine + Orthophosphate (R01466, EC 4.2.3.1). Catalysed by threonine synthase: IY59_00020.
- Reduced FMN <=> FMN. Reduced FMN + NAD+ <=> FMN + NADH + H+ (R05705, EC 1.5.1.36, 1.5.1.41). Catalysed by flavin reductase (NADH): hpaC (IY59_05055); NAD(P)H-flavin reductase: fre (IY59_19980).
- 1-Dephospho-KDO2-lipid A <=> 1-PEtN-KDO2-lipid A. Phosphatidylethanolamine + 1-Dephospho-KDO2-lipid A <=> Diacylglycerol + 1-PEtN-KDO2-lipid A (R12202, EC 2.7.8.43). Catalysed by lipid A ethanolaminephosphotransferase: IY59_21530.
- 4'-Dephosphorylated 1-PEtN-KDO-lipid A <=> H. pylori KDO-lipid A. 4'-Dephosphorylated 1-PEtN-KDO-lipid A + H2O <=> H. pylori KDO-lipid A + (R)-3-(Tetradecanoyloxy)hexadecanoic acid (R12204, EC 3.1.1.-). Catalysed by lipid A 3-O-deacylase: IY59_09085.
- L-Serine <=> Pyruvate. L-Serine <=> Pyruvate + Ammonia (R00220, EC 4.3.1.17, 4.3.1.19). Catalysed by L-serine dehydratase: IY59_06390, IY59_11370, IY59_14900, IY59_16290; threonine dehydratase: IY59_16310, IY59_19625.
- 8-Amino-7-(carboxyamino)nonanoate <=> Dethiobiotin. 8-Amino-7-(carboxyamino)nonanoate + ATP <=> Dethiobiotin + ADP + Orthophosphate (R12934, EC 6.3.3.3). Catalysed by dethiobiotin synthetase: bioD, IY59_08260.
- Decaprenol phosphate + UDP-N-acetyl-D-glucosamine <=> GlcNAc-pyrophosphoryldecaprenol. UDP-N-acetyl-D-glucosamine + Decaprenol phosphate <=> UMP + GlcNAc-pyrophosphoryldecaprenol (R12075, EC 2.7.8.35). Catalysed by UDP-GlcNAc:undecaprenyl-phosphate/decaprenyl-phosphate GlcNAc-1-phosphate transferase: IY59_19685.
- S-Adenosyl-L-methionine <=> S-Adenosyl-L-homocysteine. S-Adenosyl-L-methionine + DNA cytosine <=> S-Adenosyl-L-homocysteine + 5-Methylcytosine in DNA (R04858, EC 2.1.1.37). Catalysed by DNA (cytosine-5)-methyltransferase 1: IY59_05360.
- 1D-myo-Inositol 3-phosphate <=> myo-Inositol. 1D-myo-Inositol 3-phosphate + H2O <=> myo-Inositol + Orthophosphate (R01187, EC 3.1.3.25). Catalysed by myo-inositol-1(or 4)-monophosphatase: IY59_13150.
- gamma-L-Glutamylputrescine <=> gamma-Glutamyl-gamma-aminobutyraldehyde. gamma-L-Glutamylputrescine + H2O + Oxygen <=> gamma-Glutamyl-gamma-aminobutyraldehyde + Ammonia + Hydrogen peroxide (R07415, EC 1.4.3.-). Catalysed by gamma-glutamylputrescine oxidase: IY59_15710.
- 6-Phospho-D-gluconate <=> 2-Dehydro-3-deoxy-6-phospho-D-gluconate. 6-Phospho-D-gluconate <=> 2-Dehydro-3-deoxy-6-phospho-D-gluconate + H2O (R02036, EC 4.2.1.12). Catalysed by phosphogluconate dehydratase: IY59_05890.
- (S)-Malate <=> Pyruvate + CO2. (S)-Malate + NADP+ <=> Pyruvate + CO2 + NADPH + H+ (R00216, EC 1.1.1.40). Catalysed by malate dehydrogenase (oxaloacetate-decarboxylating)(NADP+): IY59_12775.
- sn-Glycerol 3-phosphate <=> 1-Acyl-sn-glycerol 3-phosphate. sn-Glycerol 3-phosphate + Acyl-CoA <=> 1-Acyl-sn-glycerol 3-phosphate + CoA (R00851, EC 2.3.1.15). Catalysed by glycerol-3-phosphate O-acyltransferase: IY59_21215.
- 1-Acyl-sn-glycerol 3-phosphate <=> Phosphatidate. Phosphatidate + CoA <=> 1-Acyl-sn-glycerol 3-phosphate + Acyl-CoA (R02241, EC 2.3.1.51). Catalysed by 1-acyl-sn-glycerol-3-phosphate acyltransferase: IY59_15945.
- (S)-1-Pyrroline-5-carboxylate <=> L-Proline. L-Proline + NAD+ <=> (S)-1-Pyrroline-5-carboxylate + NADH + H+ (R01248, EC 1.5.1.2). Catalysed by pyrroline-5-carboxylate reductase: IY59_01925.
- 1,6-Anhydro-N-acetyl-beta-muramate <=> N-Acetylmuramic acid 6-phosphate. ATP + 1,6-Anhydro-N-acetyl-beta-muramate + H2O <=> ADP + N-Acetylmuramic acid 6-phosphate (R12755, EC 2.7.1.170). Catalysed by anhydro-N-acetylmuramic acid kinase: anmK (IY59_08485).
- Prephenate <=> L-Arogenate. Oxaloacetate + L-Arogenate <=> L-Aspartate + Prephenate (R01731, EC 2.6.1.57). Catalysed by aromatic-amino-acid transaminase: IY59_21280.
- Pectin <=> Pectate. Pectin + n H2O <=> n Methanol + Pectate (R02362, EC 3.1.1.11). Catalysed by pectinesterase: IY59_03855.
- L-Ornithine <=> D-Ornithine (R00672, EC 5.1.1.10, 5.1.1.12). Catalysed by ornithine racemase: IY59_12170; amino-acid racemase: IY59_15125.
- L-Arogenate <=> L-Phenylalanine. L-Arogenate <=> L-Phenylalanine + H2O + CO2 (R00691, EC 4.2.1.51). Catalysed by chorismate mutase / prephenate dehydratase: pheA.
- N-Acetyl-D-glucosamine <=> N-Acetyl-D-glucosamine 6-phosphate. ATP + N-Acetyl-D-glucosamine <=> ADP + N-Acetyl-D-glucosamine 6-phosphate (R01201, EC 2.7.1.59). Catalysed by N-acetylglucosamine kinase: IY59_09730.
- L-Ornithine <=> Putrescine. L-Ornithine <=> Putrescine + CO2 (R00670, EC 4.1.1.17). Catalysed by ornithine decarboxylase: IY59_03475, IY59_15635.
